Vitamin B6 metabolism in Gordonia polyisoprenivorans (strain DSM 44266 / VH2)
Subsystem of Path2Models BMID000000140683, a genome-scale metabolic model of Gordonia polyisoprenivorans (strain DSM 44266 / VH2). It holds 20 reactions and 16 genes.
The model assigns no subsystems; reactions are grouped by the KEGG pathway of their KEGG reaction, so a group may be only a fragment of its pathway. Arrows are two-way because the pipeline did not curate directions.

1. Pyridoxamine-5'-phosphate:oxygen oxidoreductase (deaminating) (MNXR4532_i), EC 1.4.3.5
   H2O + pyridoxamine 5'-phosphate(1-) + dioxygen <=> NH4(+) + pyridoxal 5'-phosphate + hydrogen peroxide  (intracellular)
   Genes: pdxH or MetaCyc_GJWY_2404_MONOMER or MetaCyc_GJWY_2891_MONOMER or MetaCyc_GJWY_2989_MONOMER or MetaCyc_GJWY_5003_MONOMER or MetaCyc_GJWY_3925_MONOMER

2. Pyridoxamine:oxygen oxidoreductase (deaminating) (MNXR14875_i), EC 1.4.3.5
   H2O + dioxygen + pyridoxaminium(1+) <=> NH4(+) + hydrogen peroxide + pyridoxal  (intracellular)
   Genes: pdxH

3. ATP:pyridoxal 5'-phosphotransferase (MNXR4538_i), EC 2.7.1.35
   H(+) + pyridoxal 5'-phosphate + ADP <=> ATP + pyridoxal  (intracellular)
   Genes: GPOL_RS12365 or MetaCyc_GJWY_2468_MONOMER

4. Pyridoxine:oxygen oxidoreductase (deaminating) (MNXR4540_i), EC 1.1.3.12, 1.4.3.5
   dioxygen + pyridoxine <=> hydrogen peroxide + pyridoxal  (intracellular)
   Genes: pdxH

5. Pyridoxine:NADP+ 4-oxidoreductase (MNXR6914_i), EC 1.1.1.65
   H(+) + pyridoxal + NADPH <=> pyridoxine + NADP(+)  (intracellular)
   Genes: pdxH

6. ATP:pyridoxine 5'-phosphotransferase (MNXR4539_i), EC 2.7.1.-, 2.7.1.35
   H(+) + pyridoxine 5'-phosphate(2-) + ADP <=> ATP + pyridoxine  (intracellular)
   Genes: GPOL_RS12365

7. pyridoxine-5'-phosphate phosphohydrolase (MNXR4141_i), EC 3.1.3.74
   H2O + pyridoxine 5'-phosphate(2-) <=> pyridoxine + phosphate  (intracellular)
   Genes: GPOL_RS12365

8. pyridoxal-5'-phosphate phosphohydrolase (MNXR4543_i), EC 3.1.3.74
   pyridoxal + phosphate <=> pyridoxal 5'-phosphate + H2O  (intracellular)
   Genes: GPOL_RS12365

9. Pyridoxal 5-phosphate synthase (MNXR60414_i), EC 4.3.3.6
   H(+) + pyridoxal 5'-phosphate + 3 H2O + L-glutamate + phosphate <=> D-ribulose 5-phosphate(2-) + L-glutamine zwitterion + D-glyceraldehyde 3-phosphate  (intracellular)
   Genes: pdxT or pdxS

10. Pyridoxine 5-phosphate:oxygen oxidoreductase (MNXR4138_i), EC 1.4.3.5
   dioxygen + pyridoxine 5'-phosphate(2-) <=> pyridoxal 5'-phosphate + hydrogen peroxide  (intracellular)
   Genes: pdxH or MetaCyc_GJWY_2404_MONOMER or MetaCyc_GJWY_2891_MONOMER or MetaCyc_GJWY_2989_MONOMER or MetaCyc_GJWY_5003_MONOMER or MetaCyc_GJWY_3925_MONOMER

11. Pyridoxal:NAD+ 4-oxidoreductase (MNXR6819_i), EC 1.1.1.107
   H(+) + NADH(2-) + 4-pyridoxolactone <=> pyridoxal + NAD(+)  (intracellular)
   Genes: MetaCyc_GJWY_209_MONOMER

12. NAD-dependent threonine 4-phosphate dehydrogenase (MNXR56517_i), EC 1.1.1.262
   2 H(+) + NADH(2-) + (2S)-2-amino-3-oxo-4-(phosphonatooxy)butanoate <=> 4-(phosphonooxy)-L-threonine + NAD(+)  (intracellular)

13. 4-phospho-D-erythronate:NAD+ 2-oxidoreductase (MNXR4160_i), EC 1.1.1.290
   H(+) + NADH(2-) + (R)-3-hydroxy-2-oxo-4-(phosphonatoooxy)butanoate <=> 4-O-phosphonato-D-erythronate(3-) + NAD(+)  (intracellular)
   Genes: MetaCyc_GJWY_2999_MONOMER

14. D-erythrose 4-phosphate:NAD+ oxidoreductase (MNXR1822_i), EC 1.2.1.72
   H2O + D-erythrose 4-phosphate(2-) + NAD(+) <=> 2 H(+) + NADH(2-) + 4-O-phosphonato-D-erythronate(3-)  (intracellular)
   Genes: MetaCyc_GJWY_2271_MONOMER

15. O-Phospho-4-hydroxy-L-threonine phospho-lyase (adding water) (MNXR239_i), EC 4.2.3.1
   H2O + 4-(phosphonooxy)-L-threonine <=> 4-hydroxy-L-threonine + phosphate  (intracellular)
   Genes: thrC

16. O-Phospho-4-hydroxy-L-threonine:2-oxoglutarate aminotransferase (MNXR32039_i), EC 2.6.1.52
   2-oxoglutarate + 4-(phosphonooxy)-L-threonine <=> (R)-3-hydroxy-2-oxo-4-(phosphonatoooxy)butanoate + L-glutamate  (intracellular)
   Genes: serC or MetaCyc_GJWY_3934_MONOMER

17. ATP:pyridoxal 5'-phosphotransferase (MNXR4534_i), EC 2.7.1.35
   H(+) + pyridoxamine 5'-phosphate(1-) + ADP <=> ATP + pyridoxaminium(1+)  (intracellular)
   Genes: GPOL_RS12365 or MetaCyc_GJWY_2468_MONOMER

18. pyridoxamine-5'-phosphate phosphohydrolase (MNXR3064_i), EC 3.1.3.74
   H2O + pyridoxamine 5'-phosphate(1-) <=> pyridoxaminium(1+) + phosphate  (intracellular)
   Genes: GPOL_RS12365

19. R07406 (MNXR60406_i), EC 1.1.1.262
   2 H(+) + (2S)-2-amino-3-oxo-4-(phosphonatooxy)butanoate <=> 3-ammonio-2-oxopropyl phosphate(1-) + CO(2)  (intracellular)

20. pyridoxine 5'-phosphate synthase (MNXR8716_i), EC 2.6.99.2
   H(+) + 2 H2O + pyridoxine 5'-phosphate(2-) + phosphate <=> 3-ammonio-2-oxopropyl phosphate(1-) + 1-deoxy-D-xylulose 5-phosphate(2-)  (intracellular)